One subsystem of AGORA2 Enterococcus faecalis SS 6, a genome-scale metabolic model of Enterococcus faecalis SS 6, version 2.01: 64 reactions and 27 genes.

1. CDP-glycerol polyglycerophosphate glycerophosphotransferase
   N-Acetyl-beta-D-mannosaminyl-1,4-N-acetyl-D- glucosaminyldiphosphoundecaprenol + 45 CDPglycerol ⇌ 45 CMP + 45 H+ + Prenol-45n teichoic acid  (cytosol)
   Genes: unknown gene and UCG_RS13625

2. D-alanine-polyphosphoribitol ligase
   45 D-alanine + 45 ATP + Prenol-45n teichoic acid → 45 AMP + 45 H2O + 45 Diphosphate + Prenol-45n teichoic acid-alanine substituted  (cytosol)
   Genes: UCG_RS15650 and UCG_RS15645 and UCG_RS15640 and UCG_RS15655

3. Teichoic acid D-alanine substituted export
   Peptidoglycan polymer (n-1 subunits) + Prenol-45n teichoic acid-alanine substituted ⇌ glycerol teichoic acid (n=45), linked, D-ala substituted + Undecaprenyl phosphate  (cytosol)
   Genes: UCG_RS13695 and UCG_RS13700

4. UDP-N-acetylglucosamine:undecaprenylphosphate N-acetylglucosamine -1-phosphate transferase, EC 2.7.8.33
   UDP-N-acetyl-alpha-D-glucosamine(2-) + Undecaprenyl phosphate → UMP + Undecaprenyl diphospho N-acetyl-glucosamine  (cytosol)
   Genes: UCG_RS13755

5. Minor teichoic acid synthesis (n=30)
   H2O + 30 UDP-N-acetyl-D-galactosamine(2-) + 30 UDPglucose ⇌ minor teichoic acid (acetylgalactosamine glucose phosphate, n=30) + 30 UDP + 30 UMP  (cytosol)

6. phospho-N-acetylmuramoyl-pentapeptide-transferase (gamma-glutamate), EC 2.7.8.13
   UDP-N-acetylmuramoyl-L-alanyl-gamma-D-glutamyl-L-lysyl-D-alanyl-D-alanine + Undecaprenyl phosphate → Undecaprenyl-diphospho-N-acetylmuramoyl-L-alanyl-gamma-D-glutamyl-L-lysyl-D-alanyl-D-alanine + UMP  (cytosol)
   Genes: UCG_RS08055

7. UDP-N-acetylglucosamine-N-acetylmuramyl-(pentapeptide)pyrophosphoryl-undecaprenol N-acetylglucosamine transferase, EC 2.4.1.227
   Undecaprenyl-diphospho-N-acetylmuramoyl-L-alanyl-gamma-D-glutamyl-L-lysyl-D-alanyl-D-alanine + UDP-N-acetyl-alpha-D-glucosamine(2-) → H+ + Undecaprenyl-diphospho-N-acetylmuramoyl-(N-acetylglucosamine)-L-alanyl-gamma-D-glutamyl-L-lysyl-D-alanyl-D-alanine + UDP  (cytosol)
   Genes: UCG_RS08065

8. glutamine synthetase (uaaGgla), EC 6.3.1.2
   ATP + Ammonium + Undecaprenyl-diphospho-N-acetylmuramoyl-(N-acetylglucosamine)-L-alanyl-gamma-D-glutamyl-L-lysyl-D-alanyl-D-alanine → ADP + H+ + phosphate + Undecaprenyl-diphospho-N-acetylmuramoyl-(N-acetylglucosamine)-L-alanyl-D-isoglutaminyl-L-lysyl-D-alanyl-D-alanine  (cytosol)
   Genes: UCG_RS13580

9. phospho-N-acetylmuramoyl-pentapeptide-transferase (meso-2,6-diaminopimelate), EC 2.7.8.13
   Undecaprenyl phosphate + UDP-N-acetylmuramoyl-L-alanyl-D-glutamyl-meso-2,6-diaminopimeloyl-D-alanyl-D-alanine → Undecaprenyl-diphospho-N-acetylmuramoyl-L-alanyl-D-glutamyl-meso-2,6-diaminopimeloyl-D-alanyl-D-alanine + UMP  (cytosol)
   Genes: UCG_RS08055

10. UDP-N-acetylglucosamine-N-acetylmuramyl-(pentapeptide)pyrophosphoryl-undecaprenol N-acetylglucosamine transferase, EC 2.4.1.227
   UDP-N-acetyl-alpha-D-glucosamine(2-) + Undecaprenyl-diphospho-N-acetylmuramoyl-L-alanyl-D-glutamyl-meso-2,6-diaminopimeloyl-D-alanyl-D-alanine → H+ + Undecaprenyl-diphospho-N-acetylmuramoyl-(N-acetylglucosamine)-L-ala-D-glu-meso-2,6-diaminopimeloyl-D-ala-D-ala + UDP  (cytosol)
   Genes: UCG_RS08065

11. glutamine synthetase (uaagmda), EC 6.3.1.2
   ATP + Ammonium + Undecaprenyl-diphospho-N-acetylmuramoyl-(N-acetylglucosamine)-L-ala-D-glu-meso-2,6-diaminopimeloyl-D-ala-D-ala → ADP + H+ + phosphate + Undecaprenyl-diphospho-N-acetylmuramoyl-(N-acetylglucosamine)-L-alanyl-D-glutaminyl-meso-2,6-diaminopimeloyl-D-alanyl-D-alanine  (cytosol)
   Genes: UCG_RS13580

12. Peptidoglycan subunit synthesis
   Peptidoglycan polymer (n-1 subunits) + H+ + Undecaprenyl-diphospho-N-acetylmuramoyl-(N-acetylglucosamine)-L-ala-D-glu-meso-2,6-diaminopimeloyl-D-ala-D-ala → Peptidoglycan polymer (n subunits) + CO2 + Undecaprenyl diphosphate  (cytosol)
   Genes: UCG_RS12035 or UCG_RS09155 or UCG_RS06520

13. undecaprenyl-diphosphatase, EC 3.6.1.27
   H2O + Undecaprenyl diphosphate → H+ + phosphate + Undecaprenyl phosphate  (cytosol)
   Genes: UCG_RS14410

14. Teichoic acid glucose substituted export
   Peptidoglycan polymer (n-1 subunits) + Prenol-45n teichoic acid-glucose substituted ⇌ glycerol teichoic acid (n=45), linked, glucose substituted + Undecaprenyl phosphate  (cytosol)
   Genes: UCG_RS13700 and UCG_RS13695

15. Teichoic acid unsubstituted export
   Peptidoglycan polymer (n-1 subunits) + Prenol-45n teichoic acid ⇌ glycerol teichoic acid (n=45), linked, unsubstituted + Undecaprenyl phosphate  (cytosol)
   Genes: UCG_RS13695 and UCG_RS13700

16. Polyglycerol-phosphate alpha-glucosyltransferase
   Prenol-45n teichoic acid + 45 UDPglucose ⇌ 45 H+ + Prenol-45n teichoic acid-glucose substituted + 45 UDP  (cytosol)

17. Ethanolamine ammonia-lyase, EC 4.3.1.7
   Ethanolamine → Acetaldehyde + Ammonium  (cytosol)
   Genes: UCG_RS11215 or UCG_RS11210

18. glucosamine-1-phosphate N-acetyltransferase, EC 2.3.1.157
   Acetyl-CoA + D-Glucosamine 1-phosphate → N-Acetyl-D-glucosamine 1-phosphate + CoA + H+  (cytosol)
   Genes: 1158621.3.97_5_4.peg

19. glutamine synthetase (uaaAgld), EC 6.3.1.2
   ATP + Ammonium + Undecaprenyl-diphospho-N-acetylmuramoyl-(N-acetylglucosamine)-L-alanyl-D-glutamyl-L-lysyl-D-alanyl-D-alanine → ADP + H+ + phosphate + Undecaprenyl-diphospho-N-acetylmuramoyl-(N-acetylglucosamine)-L-alanyl-D-glutaminyl-L-lysyl-D-alanyl-D-alanine  (cytosol)
   Genes: UCG_RS13580

20. Hexadecanoyl(palmitoyl)-glycerol-3-phosphate O-acyltransferase
   Glycerol 3-phosphate + fa6coa,Iso-C16:0 CoA Isohexadecanoyl-CoA ⇌ 1-hexadecanoyl-sn-glycerol 3-phosphate + CoA  (cytosol)
   Genes: UCG_RS17015 and unknown gene

21. isoheptadecanoyl-UDP-glucosyltransferase (monoglucosyl)
   1,2-Diisoheptadecanoyl-sn-glycerol + UDPglucose ⇌ H+ + Monoglucosyl-1,2 diisoheptadecanoylglycerol + UDP  (cytosol)

22. isoheptadecanoyl-UDP-glucosyltransferase (diglucosyl)
   Monoglucosyl-1,2 diisoheptadecanoylglycerol + UDPglucose ⇌ Diglucosyl-1,2 diisoheptadecanoylglycerol + H+ + UDP  (cytosol)

23. isoheptadecanoyl-lipoteichoic acid synthesis (n=24), linked, unsubstituted, EC 2.7.8.12
   24 CDPglycerol + Diglucosyl-1,2 diisoheptadecanoylglycerol ⇌ 24 CMP + 24 H+ + Isoheptadecanoyllipoteichoic acid (n=24), linked, unsubstituted  (cytosol)
   Genes: UCG_RS13625

24. Isoheptadecanoyl-lipoteichoic acid synthesis n=24 linked glucose substituted
   Isoheptadecanoyllipoteichoic acid (n=24), linked, unsubstituted + 24 UDPglucose ⇌ 24 H+ + Isoheptadecanoyllipoteichoic acid (n=24), linked, glucose substituted + 24 UDP  (cytosol)

25. Isoheptadecanoyl-lipoteichoic acid synthesis n=24 unlinked D-alanine substituted
   24 D-alanine + 24 ATP + Isoheptadecanoyllipoteichoic acid (n=24), linked, unsubstituted → 24 AMP + 24 H2O + Isoheptadecanoyllipoteichoic acid (n=24), linked, D-alanine substituted + 24 Diphosphate  (cytosol)
   Genes: UCG_RS15640

26. isoheptadecanoyl-lipoteichoic acid synthesis (n=24), linked, N-acetylglucosamine substituted, EC 2.7.8.-
   Isoheptadecanoyllipoteichoic acid (n=24), linked, unsubstituted + 24 UDP-N-acetyl-alpha-D-glucosamine(2-) ⇌ 24 H+ + Isoheptadecanoyllipoteichoic acid (n=24), linked, N-acetyl-D-glucosamine + 24 UDP  (cytosol)
   Genes: UCG_RS13755

27. phosphoglucosamine mutase, EC 5.4.2.10
   D-Glucosamine 1-phosphate ⇌ D-Glucosamine 6-phosphate  (cytosol)
   Genes: 1158621.3.1979_3.peg or 1158621.3.2137_3.peg or 1158621.3.595_3.peg

28. Stearoyl-glycerol-3-phosphate O-acyltransferase
   Glycerol 3-phosphate + Stearoyl-CoA (n-C18:0CoA) → 1-octadecanoyl-sn-glycerol 3-phosphate + CoA  (cytosol)
   Genes: UCG_RS17015 and unknown gene

29. Stearoyl-UDP-glucosyltransferase monoglucosyl
   1,2-Diacyl-sn-glycerol (dioctadecanoyl, n-C18:0) + UDPglucose → H+ + Monoglucosyl-1,2 distearoylglycerol + UDP  (cytosol)

30. Stearoyl-UDP-glucosyltransferase diglucosyl
   Monoglucosyl-1,2 distearoylglycerol + UDPglucose → Diglucosyl-1,2 distearoylglycerol + H+ + UDP  (cytosol)

31. stearoyl-lipoteichoic acid synthesis (n=24), linked, unsubstituted, EC 2.7.8.12
   24 CDPglycerol + Diglucosyl-1,2 distearoylglycerol ⇌ 24 CMP + 24 H+ + Stearoyllipoteichoic acid (n=24), linked, unsubstituted  (cytosol)
   Genes: UCG_RS13625

32. Stearoyl-lipoteichoic acsd synthesis n=24 linked glucose substituted
   Stearoyllipoteichoic acid (n=24), linked, unsubstituted + 24 UDPglucose ⇌ 24 H+ + Stearoyllipoteichoic acid (n=24), linked, glucose substituted + 24 UDP  (cytosol)

33. Stearoyl-lipoteichoic acid synthesis n=24 unlinked D-alanine substituted
   24 D-alanine + 24 ATP + Stearoyllipoteichoic acid (n=24), linked, unsubstituted → 24 AMP + 24 H2O + 24 Diphosphate + Stearoyllipoteichoic acid (n=24), linked, D-alanine substituted  (cytosol)
   Genes: UCG_RS15640

34. stearoyl-lipoteichoic acid synthesis (n=24), linked, N-acetylglucosamine substituted, EC 2.7.8.-
   Stearoyllipoteichoic acid (n=24), linked, unsubstituted + 24 UDP-N-acetyl-alpha-D-glucosamine(2-) ⇌ 24 H+ + Stearoyllipoteichoic acid (n=24), linked, N-acetyl-D-glucosamine + 24 UDP  (cytosol)
   Genes: UCG_RS13755

35. Tetradecanoyl-CoA(myristoyl)-glycerol-3-phosphate O-acyltransferase
   Glycerol 3-phosphate + Tetradecanoyl-CoA (n-C14:0CoA) ⇌ 1-tetradecanoyl-sn-glycerol 3-phosphate + CoA  (cytosol)
   Genes: unknown gene and UCG_RS17015

36. DTDP-4-Dehydrorhamnose 3, 5-Epimerase, EC 5.1.3.13
   dTDP-4-dehydro-6-deoxy-alpha-D-glucose(2-) → dTDP-4-dehydro-6-deoxy-L-mannose(2-)  (cytosol)
   Genes: UCG_RS13730

37. myristoyl-lipoteichoic acid synthesis (n=24), linked, unsubstituted, EC 2.7.8.12
   24 CDPglycerol + Diglucosyl-1,2 dimyristoylglycerol ⇌ 24 CMP + 24 H+ + Myristoyllipoteichoic acid (n=24), linked, unsubstituted  (cytosol)
   Genes: UCG_RS13625

38. Myristoyl-lipoteichoic acid synthesis n=24 unlinked D-alanine substituted
   24 D-alanine + 24 ATP + Myristoyllipoteichoic acid (n=24), linked, unsubstituted → 24 AMP + 24 H2O + Myristoyllipoteichoic acid (n=24), linked, D-alanine substituted + 24 Diphosphate  (cytosol)
   Genes: UCG_RS15640

39. myristoyl-lipoteichoic acid synthesis (n=24), linked, N-acetylglucosamine substituted, EC 2.7.8.-
   Myristoyllipoteichoic acid (n=24), linked, unsubstituted + 24 UDP-N-acetyl-alpha-D-glucosamine(2-) ⇌ 24 H+ + Myristoyllipoteichoic acid (n=24), linked, N-acetyl-D-glucosamine + 24 UDP  (cytosol)
   Genes: UCG_RS13755

40. palmitoyl-lipoteichoic acid synthesis (n=24), linked, unsubstituted, EC 2.7.8.12
   24 CDPglycerol + Diglucosyl-1,2 dipalmitoylglycerol ⇌ 24 CMP + 24 H+ + Palmitoyllipoteichoic acid (n=24), linked, unsubstituted  (cytosol)
   Genes: UCG_RS13625

41. Palmitoyl-lipoteichoic acid synthesis n=24 unlinked D-alanine substituted
   24 D-alanine + 24 ATP + Palmitoyllipoteichoic acid (n=24), linked, unsubstituted → 24 AMP + 24 H2O + Palmitoyllipoteichoic acid (n=24), linked, D-alanine substituted + 24 Diphosphate  (cytosol)
   Genes: UCG_RS15640

42. palmitoyl-lipoteichoic acid synthesis (n=24), linked, N-acetylglucosamine substituted, EC 2.7.8.-
   Palmitoyllipoteichoic acid (n=24), linked, unsubstituted + 24 UDP-N-acetyl-alpha-D-glucosamine(2-) ⇌ 24 H+ + Palmitoyllipoteichoic acid (n=24), linked, N-acetyl-D-glucosamine + 24 UDP  (cytosol)
   Genes: UCG_RS13755

43. anteisopentadecanoyl-lipoteichoic acid synthesis (n=24), linked, unsubstituted, EC 2.7.8.12
   24 CDPglycerol + Diglucosyl-1,2 dianteisopentadecanoylglycerol ⇌ Anteisopentadecanoyllipoteichoic acid (n=24), linked, unsubstituted + 24 CMP + 24 H+  (cytosol)
   Genes: UCG_RS13625

44. Anteisopentadecanoyl-lipoteichoic acid synthesis n=24 unlinked D-alanine substituted
   Anteisopentadecanoyllipoteichoic acid (n=24), linked, unsubstituted + 24 D-alanine + 24 ATP → Anteisopentadecanoyllipoteichoic acid (n=24), linked, D-alanine substituted + 24 AMP + 24 H2O + 24 Diphosphate  (cytosol)
   Genes: UCG_RS15640

45. anteisopentadecanoyl-lipoteichoic acid synthesis (n=24), linked, N-acetylglucosamine substituted, EC 2.7.8.-
   Anteisopentadecanoyllipoteichoic acid (n=24), linked, unsubstituted + 24 UDP-N-acetyl-alpha-D-glucosamine(2-) ⇌ Anteisopentadecanoyllipoteichoic acid (n=24), linked, N-acetyl-D-glucosamine + 24 H+ + 24 UDP  (cytosol)
   Genes: UCG_RS13755

46. anteisoheptadecanoyl-lipoteichoic acid synthesis (n=24), linked, unsubstituted, EC 2.7.8.12
   24 CDPglycerol + Diglucosyl-1,2 dianteisoheptadecanoylglycerol ⇌ Anteisoheptadecanoyllipoteichoic acid (n=24), linked, unsubstituted + 24 CMP + 24 H+  (cytosol)
   Genes: UCG_RS13625

47. Anteisoheptadecanoyl-lipoteichoic acid synthesis n=24 linked glucose substituted
   Anteisoheptadecanoyllipoteichoic acid (n=24), linked, unsubstituted + 24 UDPglucose ⇌ Anteisoheptadecanoyllipoteichoic acid (n=24), linked, glucose substituted + 24 H+ + 24 UDP  (cytosol)

48. Anteisoheptadecanoyl-lipoteichoic acid synthesis n=24 unlinked D-alanine substituted
   Anteisoheptadecanoyllipoteichoic acid (n=24), linked, unsubstituted + 24 D-alanine + 24 ATP → Anteisoheptadecanoyllipoteichoic acid (n=24), linked, D-alanine substituted + 24 AMP + 24 H2O + 24 Diphosphate  (cytosol)
   Genes: UCG_RS15640

49. anteisoheptadecanoyl-lipoteichoic acid synthesis (n=24), linked, N-acetylglucosamine substituted, EC 2.7.8.-
   Anteisoheptadecanoyllipoteichoic acid (n=24), linked, unsubstituted + 24 UDP-N-acetyl-alpha-D-glucosamine(2-) ⇌ Anteisoheptadecanoyllipoteichoic acid (n=24), linked, N-acetyl-D-glucosamine + 24 H+ + 24 UDP  (cytosol)
   Genes: UCG_RS13755

50. isotetradecanoyl-lipoteichoic acid synthesis (n=24), linked, unsubstituted, EC 2.7.8.12
   24 CDPglycerol + Diglucosyl-1,2 diisotetradecanoylglycerol ⇌ 24 CMP + 24 H+ + Isotetradecanoyllipoteichoic acid (n=24), linked, unsubstituted  (cytosol)
   Genes: UCG_RS13625

51. Isotetradecanoyl-lipoteichoic acid synthesis n=24 unlinked D-alanine substituted
   24 D-alanine + 24 ATP + Isotetradecanoyllipoteichoic acid (n=24), linked, unsubstituted → 24 AMP + 24 H2O + Isotetradecanoyllipoteichoic acid (n=24), linked, D-alanine substituted + 24 Diphosphate  (cytosol)
   Genes: UCG_RS15640

52. isotetradecanoyl-lipoteichoic acid synthesis (n=24), linked, N-acetylglucosamine substituted, EC 2.7.8.-
   Isotetradecanoyllipoteichoic acid (n=24), linked, unsubstituted + 24 UDP-N-acetyl-alpha-D-glucosamine(2-) ⇌ 24 H+ + Isotetradecanoyllipoteichoic acid (n=24), linked, N-acetyl-D-glucosamine + 24 UDP  (cytosol)
   Genes: UCG_RS13755

53. isopentadecanoyl-lipoteichoic acid synthesis (n=24), linked, unsubstituted, EC 2.7.8.12
   24 CDPglycerol + Diglucosyl-1,2 diisopentadecanoylglycerol ⇌ 24 CMP + 24 H+ + Isopentadecanoyllipoteichoic acid (n=24), linked, unsubstituted  (cytosol)
   Genes: UCG_RS13625

54. Isopentadecanoyl-lipoteichoic acid synthesis n=24 unlinked D-alanine substituted
   24 D-alanine + 24 ATP + Isopentadecanoyllipoteichoic acid (n=24), linked, unsubstituted → 24 AMP + 24 H2O + Isopentadecanoyllipoteichoic acid (n=24), linked, D-alanine substituted + 24 Diphosphate  (cytosol)
   Genes: UCG_RS15640

55. isopentadecanoyl-lipoteichoic acid synthesis (n=24), linked, N-acetylglucosamine substituted, EC 2.7.8.-
   Isopentadecanoyllipoteichoic acid (n=24), linked, unsubstituted + 24 UDP-N-acetyl-alpha-D-glucosamine(2-) ⇌ 24 H+ + Isopentadecanoyllipoteichoic acid (n=24), linked, N-acetyl-D-glucosamine + 24 UDP  (cytosol)
   Genes: UCG_RS13755

56. isohexadecanoyl-lipoteichoic acid synthesis (n=24), linked, unsubstituted, EC 2.7.8.12
   24 CDPglycerol + Diglucosyl-1,2 diisohexadecanoylglycerol ⇌ 24 CMP + 24 H+ + Isohexadecanoyllipoteichoic acid (n=24), linked, unsubstituted  (cytosol)
   Genes: UCG_RS13625

57. Isohexadecanoyl-lipoteichoic acid synthesis n=24 unlinked D-alanine substituted
   24 D-alanine + 24 ATP + Isohexadecanoyllipoteichoic acid (n=24), linked, unsubstituted → 24 AMP + 24 H2O + Isohexadecanoyllipoteichoic acid (n=24), linked, D-alanine substituted + 24 Diphosphate  (cytosol)
   Genes: UCG_RS15640

58. isohexadecanoyl-lipoteichoic acid synthesis (n=24), linked, N-acetylglucosamine substituted, EC 2.7.8.-
   Isohexadecanoyllipoteichoic acid (n=24), linked, unsubstituted + 24 UDP-N-acetyl-alpha-D-glucosamine(2-) ⇌ 24 H+ + Isohexadecanoyllipoteichoic acid (n=24), linked, N-acetyl-D-glucosamine + 24 UDP  (cytosol)
   Genes: UCG_RS13755

59. UDP-N-acetylenolpyruvoylglucosamine reductase, EC 1.1.1.158
   H+ + NADPH + UDP-N-acetyl-3-O-(1-carboxyvinyl)-D-glucosamine → NADP+ + UDP-N-acetylmuramate  (cytosol)
   Genes: UCG_RS15580

60. UDP-N-acetylmuramoyl-L-alanine synthetase, EC 6.3.2.8
   L-alanine + ATP + UDP-N-acetylmuramate → ADP + H+ + phosphate + UDP-N-acetylmuramoyl-L-alanine  (cytosol)
   Genes: UCG_RS12645

61. UDP-N-acetylmuramoyl-L-alanyl-D-glutamate synthetase, EC 6.3.2.9
   ATP + D-Glutamate + UDP-N-acetylmuramoyl-L-alanine → ADP + H+ + phosphate + UDP-N-acetylmuramoyl-L-alanyl-D-glutamate  (cytosol)
   Genes: UCG_RS08060

62. UDP-N-acetylmuramoyl-L-alanyl-D-glutamyl-meso-2,6-diaminopimelate synthetase, EC 6.3.2.13
   meso-2,6-Diaminoheptanedioate + ATP + UDP-N-acetylmuramoyl-L-alanyl-D-glutamate → ADP + H+ + phosphate + UDP-N-acetylmuramoyl-L-alanyl-D-gamma-glutamyl-meso-2,6-diaminopimelate  (cytosol)

63. UDP-N-acetylmuramoyl-L-alanyl-D-glutamyl-meso-2,6-diaminopimeloyl-D-alanyl-D-alanine synthetase, EC 6.3.2.15
   D-Alanyl-D-alanine + ATP + UDP-N-acetylmuramoyl-L-alanyl-D-gamma-glutamyl-meso-2,6-diaminopimelate → ADP + H+ + phosphate + UDP-N-acetylmuramoyl-L-alanyl-D-glutamyl-meso-2,6-diaminopimeloyl-D-alanyl-D-alanine  (cytosol)

64. Undecaprenyl diphosphate synthase, EC 2.5.1.31
   Farnesyl diphosphate + 8 Isopentenyl diphosphate → 8 Diphosphate + Undecaprenyl diphosphate  (cytosol)
   Genes: UCG_RS14630

Subsystem: Cell wall biosynthesis